AGORA2 Escherichia coli FDA506: O-glycan degradation
Organism: Escherichia coli FDA506
5 reactions and 3 genes.

1. GD1b synthase (GD1BS)
   CMP-N-acetyl-beta-neuraminate(2-) + ganglioside GM1 ⇌ CMP + GD1b + H+  (cytosol)
   Genes: WP_000347215.1 or BE93_RS20160

2. GD2 synthase (GD2S)
   N-Acetyl-D-galactosaminyl-1,4-beta-N-acetylneuraminyl-2,3-alpha-D- galactosyl-1,4-beta-D-glucosylceramide + CMP-N-acetyl-beta-neuraminate(2-) ⇌ CMP + GD2 + H+  (cytosol)
   Genes: WP_000347215.1 or BE93_RS20160

3. GQ1 synthase (GQ1S)
   CMP-N-acetyl-beta-neuraminate(2-) + GT1a ⇌ CMP + GQ1 + H+  (cytosol)
   Genes: BE93_RS20160 or WP_000347215.1

4. GT1b synthase (GT1BS)
   CMP-N-acetyl-beta-neuraminate(2-) + N-acetylneuraminosyl-D-galactosyl-N-acetyl-D-galactosaminyl-(N-acetylneuraminosyl)-D-galactosyl-D-glucosylceramide dianion ⇌ CMP + GT1b + H+  (cytosol)
   Genes: WP_000347215.1 or BE93_RS20160

5. Sialidase, Cytosol (Neu2) (NEU23)
   GT1b + H2O → N-acetylneuraminate + GD1b  (cytosol)
   Genes: WP_000871478.1

Genes: WP_000347215.1, BE93_RS20160, WP_000871478.1